One subsystem of Thaum_fixed (rlr2931/effective-tribble), a genome-scale metabolic model of an organism or community that the file does not name: 7 reactions and 5 genes.
The model file names no subsystems; reactions are grouped by the subsystem or pathway that their identifiers have in BiGG, VMH, KEGG or MetaCyc, so a group may be only a fragment of its pathway.

- L-Phenylalanine -> NH3 + (E)-Cinnamate in the cytoplasm. D-Glycerate-3-phosphate phosphohydrolase (EC 4.3.1.24, 4.3.1.25), no gene assigned.
- NAD + Phenylpropanoate <-> H+ + NADH + (E)-Cinnamate in the cytoplasm. phenylpropanoate:NAD + delta2-oxidoreductase (EC 1.3.1.31), no gene assigned.
- O2 + H+ + NADH + (E)-Cinnamate -> NAD + cis-3-(3-Carboxyethenyl)-3,5-cyclohexadiene-1,2-diol in the cytoplasm. trans-cinnamate,NADH:oxygen oxidoreductase (2,3-hydroxylating) (EC 1.14.12.19), no gene assigned.
- L-Phenylalanine + 2-Oxoglutarate <-> L-Glutamate + Phenylpyruvate in the cytoplasm. L-Phenylalanine:2-oxoglutarate aminotransferase (EC 2.6.1.1, 2.6.1.5, 2.6.1.9, 2.6.1.57), encoded by Nmar_0546 or Nmar_0865 or Nmar_1557.
- 4-Hydroxy-2-oxovalerate -> Pyruvate + Acetaldehyde in the cytoplasm. 4-hydroxy-2-oxopentanoate pyruvate-lyase (acetaldehyde-forming) (EC 4.1.3.39), encoded by Nmar_0140.
- NAD + CoA + Acetaldehyde <-> H+ + NADH + Acetyl-CoA in the cytoplasm. acetaldehyde dehydrogenase (acetylating) (EC 1.2.1.10), encoded by Nmar_1608.
- O2 + H+ + NADH + Phenylpropanoate -> NAD + cis-3-(3-carboxyethyl)-3,5-cyclohexadiene-1,2-diol in the cytoplasm. 3-phenylpropanoate,NADH:oxygen oxidoreductase (2,3-hydroxylating) (EC 1.14.12.19), no gene assigned.

Genes: Nmar_0546, Nmar_0865, Nmar_1557, Nmar_0140, Nmar_1608

Subsystem: Phenylalanine metabolism